D-Alanine metabolism in Liquorilactobacillus vini JP7.8.9
Subsystem of Lactobacillus vini JP7.8.9 (Tjmoutinho/Lactobacillus), a genome-scale metabolic model of Liquorilactobacillus vini JP7.8.9. It holds 3 reactions and 2 genes.
The model file names no subsystems; reactions are grouped by the subsystem or pathway that their identifiers have in BiGG, VMH, KEGG or MetaCyc, so a group may be only a fragment of its pathway.

1. alanine racemase (rxn00283_c), EC 5.1.1.1
   L-Alanine <-> D-Alanine  (cytosol)
   Genes: 1133851_._3_._peg_._2301

2. D-Alanine:2-oxoglutarate aminotransferase (rxn00849_c), EC 2.6.1.21
   2-Oxoglutarate + D-Alanine <-> Pyruvate + D-Glutamate  (cytosol)
   Genes: 1133851_._3_._peg_._1982

3. D-AlanineD-Alanine ligase (ADP-forming) (rxn00851_c), EC 6.3.2.4
   ATP + 2 D-Alanine -> ADP + Phosphate + H+ + Ala-Ala  (cytosol)

Genes: 1133851_._3_._peg_._1982, 1133851_._3_._peg_._2301